One subsystem of SRR9205716.asm1 (Gibbons-Lab/2021_microbiome_course_data), a genome-scale metabolic model of an organism or community that the file does not name: 5 reactions and 3 genes.
The model file names no subsystems; reactions are grouped by the subsystem or pathway that their identifiers have in BiGG, VMH, KEGG or MetaCyc, so a group may be only a fragment of its pathway.

- Dehydroglycine + H2O + H+ => Glyoxylate + Ammonium in the cytosol. Dehydroglycine Hydratase, spontaneous (no gene).
- 2 Glyoxylate + H+ => 2-Hydroxy-3-oxopropanoate + CO2 in the cytosol. Glyoxalate carboligase (EC 4.1.1.47), encoded by k141_108_13. Rhea 10136, 10137; KEGG R00013; MetaNetX MNXR100303.
- Glyoxylate + H+ + NADH => Glycolate + NAD+ in the cytosol. Glycolate dehydrogenase (NAD) (EC 1.1.1.26, 1.1.1.29, 1.1.1.79), encoded by k141_102_37. Rhea 18229, 18230; KEGG R00717; MetaNetX MNXR100331.
- Glyoxylate + H+ + NADPH => Glycolate + NADP+ in the cytosol. Glycolate dehydrogenase (NADP) (EC 1.1.1.79), encoded by k141_102_37. Rhea 10992, 10993; KEGG R00465; MetaNetX MNXR100332.
- ATP + (R)-Glycerate => 3-Phospho-D-glycerate + ADP + H+ in the cytosol. Glycerate kinase (EC 2.7.1.31), encoded by k141_13_99. Rhea 23516, 23517; KEGG R01514; MetaNetX MNXR100328.

Genes: k141_108_13, k141_13_99, k141_102_37

Subsystem: Glyoxylate Metabolism